Drug metabolism - cytochrome P450 in Levilactobacillus brevis
Subsystem of Lactobacillus brevis strain TMW 1.2112 (Tjmoutinho/Lactobacillus), a genome-scale metabolic model of Levilactobacillus brevis. It holds 3 reactions and 8 genes.
The model file names no subsystems; reactions are grouped by the subsystem or pathway that their identifiers have in BiGG, VMH, KEGG or MetaCyc, so a group may be only a fragment of its pathway.

1. 4-hydroxy-5-phenyltetrahydro-1,3-oxazin-2-one:NAD+ oxidoreductase (rxn11838_c), EC 1.1.1.1
   NAD + 4-Hydroxy-5-phenyltetrahydro-1,3-oxazin-2-one <=> NADH + H+ + 5-Phenyl-1,3-oxazinane-2,4-dione  (cytosol)
   Genes: 1580__SBML_DOTuSBML_DOT__peg_._1407 or 1580__SBML_DOTuSBML_DOT__peg_._1408 or 1580__SBML_DOTuSBML_DOT__peg_._1580 or 1580__SBML_DOTuSBML_DOT__peg_._2306 or 1580__SBML_DOTuSBML_DOT__peg_._2462 or 1580__SBML_DOTuSBML_DOT__peg_._249 or 1580__SBML_DOTuSBML_DOT__peg_._2500 or 1580__SBML_DOTuSBML_DOT__peg_._2501

2. alcophosphamide:NAD+ oxidoreductase (rxn11809_c), EC 1.1.1.1
   NADH + H+ + Aldophosphamide <=> NAD + Alcophosphamide  (cytosol)
   Genes: 1580__SBML_DOTuSBML_DOT__peg_._1407 or 1580__SBML_DOTuSBML_DOT__peg_._1408 or 1580__SBML_DOTuSBML_DOT__peg_._1580 or 1580__SBML_DOTuSBML_DOT__peg_._2306 or 1580__SBML_DOTuSBML_DOT__peg_._2462 or 1580__SBML_DOTuSBML_DOT__peg_._249 or 1580__SBML_DOTuSBML_DOT__peg_._2500 or 1580__SBML_DOTuSBML_DOT__peg_._2501

3. 2-phenyl-1,3-propanediol monocarbamate:NAD+ oxidoreductase (rxn11834_c), EC 1.1.1.1
   NAD + 2-Phenyl-1,3-propanediol monocarbamate <=> NADH + H+ + 3-Carbamoyl-2-phenylpropionaldehyde  (cytosol)
   Genes: 1580__SBML_DOTuSBML_DOT__peg_._1407 or 1580__SBML_DOTuSBML_DOT__peg_._1408 or 1580__SBML_DOTuSBML_DOT__peg_._1580 or 1580__SBML_DOTuSBML_DOT__peg_._2306 or 1580__SBML_DOTuSBML_DOT__peg_._2462 or 1580__SBML_DOTuSBML_DOT__peg_._249 or 1580__SBML_DOTuSBML_DOT__peg_._2500 or 1580__SBML_DOTuSBML_DOT__peg_._2501